KBase model GCF_000017305.1: Alternate Carbon Metabolism
Organism: Kineococcus radiotolerans SRS30216 = ATCC BAA-149
6 reactions and 12 genes.
The model file names no subsystems; reactions are grouped by the subsystem or pathway that their identifiers have in BiGG, VMH, KEGG or MetaCyc, so a group may be only a fragment of its pathway.

1. Lactose galactohydrolase, EC 3.2.1.108, 3.2.1.23
   H2O + LACT ⇌ D-Glucose + Galactose  (cytosol)
   Genes: KRAD_RS21425 and KRAD_RS21400 and KRAD_RS00350 and KRAD_RS00380 and KRAD_RS09085 and KRAD_RS16635 and KRAD_RS14035 and KRAD_RS06285 and KRAD_RS22715
   KEGG R06114

2. Amylomaltase (maltohexaose), EC 2.4.1.25
   Maltose + Maltohexaose ⇌ D-Glucose + Maltoheptaose  (cytosol)
   Genes: KRAD_RS16300

3. Arbutin 6-phosphate glucohydrolase, EC 3.2.1.86
   H2O + Arbutin-6P ⇌ D-glucose-6-phosphate + Quinol  (cytosol)
   Genes: KRAD_RS09845

4. Glycolate oxidase
   Glycolate + Ubiquinone-8 ⇌ Glyoxalate + Ubiquinol-8  (cytosol)
   Genes: KRAD_RS07275

5. Glycolate oxidase
   Glycolate + Menaquinone 8 → Glyoxalate + Menaquinol 8  (cytosol)
   Genes: KRAD_RS07275

6. Glycolate oxidase
   Glycolate + 2-Demethylmenaquinone 8 → Glyoxalate + 2-Demethylmenaquinol 8  (cytosol)
   Genes: KRAD_RS07275

Genes: KRAD_RS21425, KRAD_RS21400, KRAD_RS00350, KRAD_RS00380, KRAD_RS09085, KRAD_RS16635, KRAD_RS14035, KRAD_RS06285, KRAD_RS22715, KRAD_RS09845, KRAD_RS07275, KRAD_RS16300